One subsystem of . (ModelSEED/MicrobiomeNotebooks), a genome-scale metabolic model of Amedibacillus dolichus DSM 3991: 103 reactions and 133 genes.
The model file names no subsystems; reactions are grouped by the subsystem or pathway that their identifiers have in BiGG, VMH, KEGG or MetaCyc, so a group may be only a fragment of its pathway.

reaction | equation | compartment | EC | gene rule | PMID
L-methionine R-oxide transport via ABC system | H2O [cytosol] + ATP [cytosol] + L-methionine R-oxide [extracellular] => ADP [cytosol] + Phosphate [cytosol] + H+ [cytosol] + L-methionine R-oxide [cytosol] | several | - | OAGBLH_02955 and OAGBLH_02950 | -
Lead (Pb+2) ABC transporter | H2O [cytosol] + ATP [cytosol] + Pb [cytosol] => ADP [cytosol] + Phosphate [cytosol] + H+ [cytosol] + Pb [extracellular] | several | - | OAGBLH_08025 or OAGBLH_10490 or OAGBLH_11000 | -
oligopeptide-transporting ATPase | H2O [cytosol] + ATP [cytosol] + L-alanylglycine [extracellular] => ADP [cytosol] + Phosphate [cytosol] + H+ [cytosol] + L-alanylglycine [cytosol] | several | 3.6.3.23, 3.A.1.5.- | OAGBLH_10060 | -
Dipeptide transport via ABC system (ala-thr) | H2O [cytosol] + ATP [cytosol] + ala-L-Thr-L [extracellular] => ADP [cytosol] + Phosphate [cytosol] + H+ [cytosol] + ala-L-Thr-L [cytosol] | several | 3.A.1.5.- | OAGBLH_10060 | -
Dipeptide transport via ABC system (ala-glu) | H2O [cytosol] + ATP [cytosol] + ala-L-glu-L [extracellular] => ADP [cytosol] + Phosphate [cytosol] + H+ [cytosol] + ala-L-glu-L [cytosol] | several | 3.A.1.5.- | OAGBLH_10060 | -
salicin transport via PEP:Pyr PTS | Phosphoenolpyruvate [cytosol] + Salicin [extracellular] <=> Pyruvate [cytosol] + Salicin-6P [cytosol] | several | - | (OAGBLH_07685 or OAGBLH_09055) and OAGBLH_10090 | -
D-glucosamine transport via PEP:Pyr PTS | Phosphoenolpyruvate [cytosol] + GLUM [extracellular] <=> Pyruvate [cytosol] + D-Glucosamine phosphate [cytosol] | several | - | OAGBLH_10090 | -
D-fructose transport via PEP:Pyr PTS | Phosphoenolpyruvate [cytosol] + D-Fructose [extracellular] <=> Pyruvate [cytosol] + D-fructose-1-phosphate [cytosol] | several | - | OAGBLH_10090 and OAGBLH_06400 | -
mannitol transport via PEP:Pyr PTS | Phosphoenolpyruvate [cytosol] + D-Mannitol [extracellular] <=> Pyruvate [cytosol] + D-mannitol-1-phosphate [cytosol] | several | - | OAGBLH_10090 and OAGBLH_06400 | -
maltose transport via PEP:Pyr PTS | Phosphoenolpyruvate [cytosol] + Maltose [extracellular] <=> Pyruvate [cytosol] + maltose-6-phosphate [cytosol] | several | - | (OAGBLH_03095 or OAGBLH_06330) and OAGBLH_10090 and (OAGBLH_03095 or OAGBLH_06330) | -
sucrose transport via PEP:Pyr PTS | Phosphoenolpyruvate [cytosol] + Sucrose [extracellular] <=> Pyruvate [cytosol] + 6-Phosphosucrose [cytosol] | several | - | OAGBLH_03105 and OAGBLH_03105 and OAGBLH_10090 and OAGBLH_03105 | -
Galactitol transport via PEP:Pyr PTS | Phosphoenolpyruvate [cytosol] + Dulcose [extracellular] <=> Pyruvate [cytosol] + Galactitol 1-phosphate [cytosol] | several | - | OAGBLH_06415 and OAGBLH_10090 and (OAGBLH_06420 or OAGBLH_06425) and OAGBLH_06420 and (OAGBLH_06430 or OAGBLH_07480) | -
N-Acetyl-D-glucosamine transport via PEP:Pyr PTS | Phosphoenolpyruvate [cytosol] + N-Acetyl-D-glucosamine [extracellular] <=> Pyruvate [cytosol] + N-Acetyl-D-glucosamine 6-phosphate [cytosol] | several | - | OAGBLH_10090 | -
arbutin transport via PEP:Pyr PTS | Phosphoenolpyruvate [cytosol] + Ursin [extracellular] <=> Pyruvate [cytosol] + Arbutin-6P [cytosol] | several | - | (OAGBLH_07685 or OAGBLH_09055) and OAGBLH_10090 | -
Lactose transport via PEP:Pyr PTS | Phosphoenolpyruvate [cytosol] + LACT [extracellular] <=> Pyruvate [cytosol] + Lactose-6-phosphate [cytosol] | several | - | OAGBLH_04450 or OAGBLH_07205 or OAGBLH_10095 | -
D-mannose transport via PEP:Pyr PTS | Phosphoenolpyruvate [cytosol] + D-Mannose [extracellular] <=> Pyruvate [cytosol] + D-mannose-6-phosphate [cytosol] | several | - | (OAGBLH_04010 or OAGBLH_06820 or OAGBLH_09365) and (OAGBLH_06830 or OAGBLH_09380) and (OAGBLH_00985 or OAGBLH_03575 or OAGBLH_04005) and OAGBLH_10090 and (OAGBLH_00985 or OAGBLH_03575 or OAGBLH_04005) and OAGBLH_06620 and (OAGBLH_03570 or OAGBLH_04000 or OAGBLH_06540 or OAGBLH_06545 or OAGBLH_06625 or OAGBLH_09355 or OAGBLH_09390) and (OAGBLH_04010 or OAGBLH_06820 or OAGBLH_09365) and (OAGBLH_06540 or OAGBLH_06620) and (OAGBLH_06545 or OAGBLH_06625 or OAGBLH_06830 or OAGBLH_09355 or OAGBLH_09380 or OAGBLH_09390) | -
trehalose transport via PEP:Pyr PTS | Phosphoenolpyruvate [cytosol] + TRHL [extracellular] <=> Pyruvate [cytosol] + Trehalose 6-phosphate [cytosol] | several | - | OAGBLH_10090 | -
cellobiose transport via PEP:Pyr PTS | Phosphoenolpyruvate [cytosol] + CELB [extracellular] <=> Pyruvate [cytosol] + cellobiose 6-phoshate [cytosol] | several | - | (OAGBLH_01265 or OAGBLH_01290 or OAGBLH_10105) and (OAGBLH_01265 or OAGBLH_04460 or OAGBLH_06455 or OAGBLH_06960 or OAGBLH_07185 or OAGBLH_10105) and OAGBLH_06965 and (OAGBLH_01260 or OAGBLH_04450 or OAGBLH_07205 or OAGBLH_10095) and (OAGBLH_04450 or OAGBLH_07205 or OAGBLH_10095) and (OAGBLH_01315 or OAGBLH_04455 or OAGBLH_07200 or OAGBLH_10100) | -
pyruvate reversible transport via proton symport | Pyruvate [extracellular] + H+ [extracellular] <=> Pyruvate [cytosol] + H+ [cytosol] | several | - | - | -
Cadmium-translocating P-type ATPase | H2O [cytosol] + ATP [cytosol] + Cd2+ [cytosol] => ADP [cytosol] + Phosphate [cytosol] + H+ [cytosol] + Cd2+ [extracellular] | several | 3.6.3.3, 3.6.3.46, 3.A.3.-.- | OAGBLH_08025 or OAGBLH_10490 or OAGBLH_11000 | -
ATP phosphohydrolase (glycerol-3-phosphate-importing) | H2O [cytosol] + ATP [cytosol] + Glycerol-3-phosphate [extracellular] => ADP [cytosol] + Phosphate [cytosol] + H+ [cytosol] + Glycerol-3-phosphate [cytosol] | several | 3.6.3.20, 7.6.2.j | OAGBLH_01905 | -
calcium transport in/out via proton antiporter | Ca2+ [cytosol] + H+ [extracellular] <=> Ca2+ [extracellular] + H+ [cytosol] | several | 2.A.19.-.- | OAGBLH_00135 | -
nonpolar-amino-acid-transporting ATPase | H2O [cytosol] + ATP [cytosol] + L-Leucine [extracellular] => ADP [cytosol] + Phosphate [cytosol] + H+ [cytosol] + L-Leucine [cytosol] | several | 3.6.3.22 | OAGBLH_06230 and OAGBLH_06240 and OAGBLH_06235 and OAGBLH_06240 and OAGBLH_06225 and OAGBLH_06245 | -
chromate transport out via proton antiport | H+ [extracellular] + chromate [cytosol] <=> H+ [cytosol] + chromate [extracellular] | several | 2.A.51.-.- | OAGBLH_02165 or OAGBLH_02170 or OAGBLH_07745 | -
oligopeptide-transporting ATPase | H2O [cytosol] + ATP [cytosol] + Cys-Gly [extracellular] => ADP [cytosol] + Phosphate [cytosol] + H+ [cytosol] + Cys-Gly [cytosol] | several | 3.6.3.23, 3.A.1.5.- | OAGBLH_10060 | -
oligopeptide-transporting ATPase | H2O [cytosol] + ATP [cytosol] + Gly-Met [extracellular] => ADP [cytosol] + Phosphate [cytosol] + H+ [cytosol] + Gly-Met [cytosol] | several | 3.6.3.23, 3.A.1.5.- | OAGBLH_10060 | -
phosphate-transporting ATPase | H2O [cytosol] + ATP [cytosol] + Phosphate [extracellular] => ADP [cytosol] + 2 Phosphate [cytosol] + H+ [cytosol] | several | 3.6.3.27, 3.A.1.7.-, 7.3.2.1 | (OAGBLH_04770 and OAGBLH_04755 and OAGBLH_04760 and OAGBLH_04765) or OAGBLH_00095 or OAGBLH_00160 or OAGBLH_00240 or OAGBLH_00935 or OAGBLH_01185 or OAGBLH_01905 or OAGBLH_02335 or OAGBLH_03400 or OAGBLH_03420 or OAGBLH_03735 or OAGBLH_03780 or OAGBLH_04580 or OAGBLH_05205 or OAGBLH_06225 or OAGBLH_06230 or OAGBLH_07525 or OAGBLH_07550 or OAGBLH_07630 or OAGBLH_07635 or OAGBLH_07980 or OAGBLH_08720 or OAGBLH_08955 or OAGBLH_09725 or OAGBLH_09905 or OAGBLH_10180 or OAGBLH_10370 or OAGBLH_10655 or OAGBLH_10805 | -
nonpolar-amino-acid-transporting ATPase | H2O [cytosol] + ATP [cytosol] + L-Methionine [extracellular] => ADP [cytosol] + Phosphate [cytosol] + L-Methionine [cytosol] + H+ [cytosol] | several | 3.6.3.22 | OAGBLH_02955 and OAGBLH_02950 and OAGBLH_02945 | -
zinc transport via ABC system | H2O [cytosol] + ATP [cytosol] + Zn2+ [extracellular] => ADP [cytosol] + Phosphate [cytosol] + Zn2+ [cytosol] + H+ [cytosol] | several | 3.A.1.15.-, 7.2.2.s | OAGBLH_09225 | -
Zn2+:proton symport | Zn2+ [extracellular] + H+ [extracellular] <=> Zn2+ [cytosol] + H+ [cytosol] | several | - | OAGBLH_03635 | -
oligopeptide-transporting ATPase | H2O [cytosol] + ATP [cytosol] + ala-L-asp-L [extracellular] => ADP [cytosol] + Phosphate [cytosol] + H+ [cytosol] + ala-L-asp-L [cytosol] | several | 3.6.3.23, 3.A.1.5.- | OAGBLH_10060 | -
Gly-Phe ABC transporters | H2O [cytosol] + ATP [cytosol] + Gly-Phe [extracellular] => ADP [cytosol] + Phosphate [cytosol] + H+ [cytosol] + Gly-Phe [cytosol] | several | 3.A.1.5.- | OAGBLH_10060 | -
spermidine transport via ABC system | H2O [cytosol] + ATP [cytosol] + Spermidine [extracellular] => ADP [cytosol] + Phosphate [cytosol] + H+ [cytosol] + Spermidine [cytosol] | several | 3.6.3.31 | OAGBLH_10385 and OAGBLH_10380 and OAGBLH_10370 and OAGBLH_10375 | -
D-methionine transport via ABC system | H2O [cytosol] + ATP [cytosol] + D-Methionine [extracellular] => ADP [cytosol] + Phosphate [cytosol] + H+ [cytosol] + D-Methionine [cytosol] | several | 7.4.2.j | OAGBLH_02955 and OAGBLH_02950 | -
L-alanine transport in via proton symport | L-Alanine [extracellular] + H+ [extracellular] <=> L-Alanine [cytosol] + H+ [cytosol] | several | - | OAGBLH_10475 | -
Alanine-Sodium symporter | L-Alanine [extracellular] + Na+ [extracellular] <=> L-Alanine [cytosol] + Na+ [cytosol] | several | - | OAGBLH_10475 | -
Gly-Cys ABC transporters | H2O [cytosol] + ATP [cytosol] + Gly-Cys [extracellular] => ADP [cytosol] + Phosphate [cytosol] + H+ [cytosol] + Gly-Cys [cytosol] | several | 3.A.1.5.- | OAGBLH_10060 and OAGBLH_10080 and OAGBLH_10075 | -
ATP phosphohydrolase (polar-amino-acid-importing) | H2O [cytosol] + ATP [cytosol] + L-Lysine [extracellular] => ADP [cytosol] + Phosphate [cytosol] + L-Lysine [cytosol] + H+ [cytosol] | several | 3.6.3.21 | OAGBLH_09745 | -
putrescine transport via ABC system | H2O [cytosol] + ATP [cytosol] + Putrescine [extracellular] => ADP [cytosol] + Phosphate [cytosol] + H+ [cytosol] + Putrescine [cytosol] | several | 3.6.3.31 | OAGBLH_10385 and OAGBLH_10380 and OAGBLH_10370 and OAGBLH_10375 | -
Xanthine ion-coupled transport | H+ [extracellular] + XAN [extracellular] <=> H+ [cytosol] + XAN [cytosol] | several | 2.A.40.-.- | OAGBLH_10160 | -
oligopeptide-transporting ATPase | H2O [cytosol] + ATP [cytosol] + Gly-Gln [extracellular] => ADP [cytosol] + Phosphate [cytosol] + H+ [cytosol] + Gly-Gln [cytosol] | several | 3.6.3.23, 3.A.1.5.- | OAGBLH_10060 | -
riboflavin transport in via proton symport | H+ [extracellular] + Riboflavin [extracellular] <=> H+ [cytosol] + Riboflavin [cytosol] | several | - | OAGBLH_02685 | -
ATP phosphohydrolase (polar-amino-acid-importing) | H2O [cytosol] + ATP [cytosol] + L-Cysteine [extracellular] => ADP [cytosol] + Phosphate [cytosol] + H+ [cytosol] + L-Cysteine [cytosol] | several | 3.6.3.21 | OAGBLH_07545 | -
ATP phosphohydrolase (vitamin B12-importing) | H2O [cytosol] + ATP [cytosol] + Vitamin B12r [extracellular] => ADP [cytosol] + Phosphate [cytosol] + H+ [cytosol] + Vitamin B12r [cytosol] | several | 3.6.3.33 | OAGBLH_10175 | -
D-alanine transport via proton symport | H+ [extracellular] + D-Alanine [extracellular] <=> H+ [cytosol] + D-Alanine [cytosol] | several | 2.A.3.1.- | OAGBLH_10475 | -
Gly-Try ABC transporters | H2O [cytosol] + ATP [cytosol] + Gly-Tyr [extracellular] => ADP [cytosol] + Phosphate [cytosol] + H+ [cytosol] + Gly-Tyr [cytosol] | several | 3.A.1.5.- | OAGBLH_10060 | -
ATP phosphohydrolase (ferric-ion-transporting) | H2O [cytosol] + ATP [cytosol] + fe3 [extracellular] => ADP [cytosol] + Phosphate [cytosol] + H+ [cytosol] + fe3 [cytosol] | several | 3.6.3.30, 7.2.2.e | OAGBLH_10170 | -
Proton sodium antiport | H+ [cytosol] + Na+ [extracellular] <=> H+ [extracellular] + Na+ [cytosol] | several | - | OAGBLH_10715 or OAGBLH_00135 or OAGBLH_10155 | -
oligopeptide-transporting ATPase | H2O [cytosol] + ATP [cytosol] + Ala-Leu [extracellular] => ADP [cytosol] + Phosphate [cytosol] + H+ [cytosol] + Ala-Leu [cytosol] | several | 3.6.3.23, 3.A.1.5.- | OAGBLH_10060 | -
oligopeptide-transporting ATPase | H2O [cytosol] + ATP [cytosol] + gly-asp-L [extracellular] => ADP [cytosol] + Phosphate [cytosol] + H+ [cytosol] + gly-asp-L [cytosol] | several | 3.6.3.23 | OAGBLH_10060 | -
D-glucose transport via PEP:Pyr PTS | D-Glucose [extracellular] + Phosphoenolpyruvate [cytosol] => Pyruvate [cytosol] + D-glucose-6-phosphate [cytosol] | several | - | (OAGBLH_03095 or OAGBLH_06330) and OAGBLH_10090 and OAGBLH_07675 and OAGBLH_00715 and OAGBLH_07470 and OAGBLH_07675 and (OAGBLH_03095 or OAGBLH_06330) | -
phosphate transport in/out via three Na+ symporter | Phosphate [extracellular] + 3 Na+ [extracellular] => Phosphate [cytosol] + 3 Na+ [cytosol] | several | 2.A.58.-.- | OAGBLH_04035 or OAGBLH_04040 | -
Dipeptide transport via ABC system (gly-pro-L) | H2O [cytosol] + ATP [cytosol] + gly-pro-L [extracellular] => ADP [cytosol] + Phosphate [cytosol] + H+ [cytosol] + gly-pro-L [cytosol] | several | 3.A.1.5.- | OAGBLH_10060 | -
magnesium transport in/out via permease (no H+) | Mg [cytosol] <=> Mg [extracellular] | several | 1.A.35.-.- | OAGBLH_10465 | -
sulfate transport in via proton symport | Sulfate [extracellular] + H+ [extracellular] <=> Sulfate [cytosol] + H+ [cytosol] | several | 2.A.53.-.- | OAGBLH_02395 | -
Gly-Leu ABC transporters | H2O [cytosol] + ATP [cytosol] + Gly-Leu [extracellular] => ADP [cytosol] + Phosphate [cytosol] + H+ [cytosol] + Gly-Leu [cytosol] | several | 3.A.1.5.- | OAGBLH_10060 | -
nonpolar-amino-acid-transporting ATPase | H2O [cytosol] + ATP [cytosol] + L-Isoleucine [extracellular] => ADP [cytosol] + Phosphate [cytosol] + H+ [cytosol] + L-Isoleucine [cytosol] | several | 3.6.3.22 | OAGBLH_06230 and OAGBLH_06240 and OAGBLH_06235 and OAGBLH_06240 and OAGBLH_06225 and OAGBLH_06245 | -
Vitamin ABC transport | H2O [cytosol] + ATP [cytosol] + Vitamin B12 [extracellular] => ADP [cytosol] + Phosphate [cytosol] + H+ [cytosol] + Vitamin B12 [cytosol] | several | - | OAGBLH_10175 | -
Dipeptide transport via ABC system (gly-glu) | H2O [cytosol] + ATP [cytosol] + gly-glu-L [extracellular] => ADP [cytosol] + Phosphate [cytosol] + H+ [cytosol] + gly-glu-L [cytosol] | several | - | OAGBLH_10060 | -
oligopeptide-transporting ATPase | H2O [cytosol] + ATP [cytosol] + Ala-Gln [extracellular] => ADP [cytosol] + Phosphate [cytosol] + H+ [cytosol] + Ala-Gln [cytosol] | several | 3.6.3.23, 3.A.1.5.- | OAGBLH_10060 | -
Uracil permease | H+ [extracellular] + Uracil [extracellular] <=> H+ [cytosol] + Uracil [cytosol] | several | 2.A.40.-.- | OAGBLH_03870 or OAGBLH_10160 or OAGBLH_03870 | -
Dipeptide transport via ABC system (met-ala) | H2O [cytosol] + ATP [cytosol] + met-L-ala-L [extracellular] => ADP [cytosol] + Phosphate [cytosol] + H+ [cytosol] + met-L-ala-L [cytosol] | several | 3.A.1.5.- | OAGBLH_10060 | -
nonpolar-amino-acid-transporting ATPase | H2O [cytosol] + ATP [cytosol] + L-Valine [extracellular] => ADP [cytosol] + Phosphate [cytosol] + H+ [cytosol] + L-Valine [cytosol] | several | 3.6.3.22 | OAGBLH_06230 and OAGBLH_06240 and OAGBLH_06235 and OAGBLH_06240 and OAGBLH_06225 and OAGBLH_06245 | -
Dipeptide transport via ABC system (gly-asn) | H2O [cytosol] + ATP [cytosol] + gly-asn-L [extracellular] => ADP [cytosol] + Phosphate [cytosol] + H+ [cytosol] + gly-asn-L [cytosol] | several | 3.A.1.5.- | OAGBLH_10060 | -
Potassium uptake | K+ [extracellular] <=> K+ [cytosol] | several | 1.A.1.-.- | OAGBLH_02110 | -
oligopeptide-transporting ATPase | H2O [cytosol] + ATP [cytosol] + Ala-His [extracellular] => ADP [cytosol] + Phosphate [cytosol] + H+ [cytosol] + Ala-His [cytosol] | several | 3.6.3.23, 3.A.1.5.- | OAGBLH_10060 | -
2-Aminoethylphosphonate transport via ABC system | H2O [cytosol] + ATP [cytosol] + Ciliatine [extracellular] => ADP [cytosol] + Phosphate [cytosol] + H+ [cytosol] + Ciliatine [cytosol] | several | - | OAGBLH_08955 and OAGBLH_08950 and OAGBLH_08945 | -
Adenosylcobalamin transport via ABC system (periplasm) | H2O [cytosol] + ATP [cytosol] + Calomide [extracellular] => ADP [cytosol] + Phosphate [cytosol] + H+ [cytosol] + Calomide [cytosol] | several | 3.6.3.33 | OAGBLH_10175 | -
K(+)-importing ATPase | H2O [cytosol] + ATP [cytosol] + K+ [extracellular] => ADP [cytosol] + Phosphate [cytosol] + H+ [cytosol] + K+ [cytosol] | several | 3.6.3.10, 3.6.3.12, 7.2.2.d | OAGBLH_07370 and OAGBLH_07365 and OAGBLH_07375 | -
Cob(1)alamin transport via ABC system (periplasm) | H2O [cytosol] + ATP [cytosol] + Cbl [extracellular] => ADP [cytosol] + Phosphate [cytosol] + H+ [cytosol] + Cbl [cytosol] | several | 3.6.3.33 | OAGBLH_10175 | -
NMN permease (periplasm) | Nicotinamide ribonucleotide [extracellular] <=> Nicotinamide ribonucleotide [cytosol] | several | - | OAGBLH_10900 | -
3-phenylpropionate transport via proton symport, reversible (periplasm) | H+ [extracellular] + Phenylpropanoate [extracellular] <=> H+ [cytosol] + Phenylpropanoate [cytosol] | several | - | OAGBLH_04865 | -
Mercury (Hg+2) ABC transporter (periplasm) | H2O [cytosol] + ATP [cytosol] + Hg2+ [cytosol] => ADP [cytosol] + Phosphate [cytosol] + H+ [cytosol] + Hg2+ [extracellular] | several | - | OAGBLH_08025 or OAGBLH_10490 or OAGBLH_11000 | -
rxa45615_c | 2 H+ [cytosol] + 3 Na+ [cytosol] + 2 Reducedferredoxin [cytosol] + Methanophenazine [cytosol] <=> 2 H+ [extracellular] + 3 Na+ [extracellular] + 2 Oxidizedferredoxin [cytosol] + Dihydromethanophenazine [cytosol] | several | - | OAGBLH_03465 or OAGBLH_03460 or OAGBLH_03450 or OAGBLH_03470 or OAGBLH_03475 or OAGBLH_03455 | -
H2Ot5 | H2O [extracellular] <=> H2O [cytosol] | several | - | - | -
Ammonia transport via diffusion | NH3 [extracellular] <=> NH3 [cytosol] | several | - | - | -
Tetrathionate transport in via proton symport | H+ [extracellular] + Tetrathionate [extracellular] <=> H+ [cytosol] + Tetrathionate [cytosol] | several | - | - | -
acetate reversible transport via proton symport | Acetate [extracellular] + H+ [extracellular] <=> Acetate [cytosol] + H+ [cytosol] | several | 2.A.1.13.- | - | -
formate transport in via proton symport | Formate [extracellular] + H+ [extracellular] <=> Formate [cytosol] + H+ [cytosol] | several | - | - | -
O2 transport via diffusion | O2 [extracellular] => O2 [cytosol] | several | - | - | -
(R,R)-butanediol transport | BDOH [cytosol] <=> BDOH [extracellular] | several | - | - | -
Methanol diffusion | Methanol [extracellular] <=> Methanol [cytosol] | several | - | - | -
CO2 transporter via diffusion | CO2 [extracellular] <=> CO2 [cytosol] | several | - | - | -
ethanol transport via diffusion (extracellular to periplasm) | Ethanol [cytosol] <=> Ethanol [extracellular] | several | - | - | -
TrnRxn_cpd03662 | n-Butanol [cytosol] <=> n-Butanol [extracellular] | several | - | - | -
acetaldehyde transport via diffusion (extracellular to periplasm) | Acetaldehyde [cytosol] <=> Acetaldehyde [extracellular] | several | - | - | -
D-lactate transport via proton symport (periplasm) | H+ [extracellular] + D-Lactate [extracellular] <=> H+ [cytosol] + D-Lactate [cytosol] | several | - | - | -
h2s transport (periplasm) | H2S [cytosol] <=> H2S [extracellular] | several | - | - | -
sulfite transport via diffusion (extracellular to periplasm) | Sulfite [cytosol] <=> Sulfite [extracellular] | several | - | - | -
thiosulfate transport via diffusion (extracellular to periplasm) | H2S2O3 [cytosol] <=> H2S2O3 [extracellular] | several | - | - | -
Transport of dicarboxylates, extracellular | Fumarate [cytosol] + H+ [cytosol] => H+ [extracellular] + Fumarate [extracellular] | several | 2.A.56.-.- | - | -
Pantothenate reversible transport via proton symport | H+ [extracellular] + PAN [extracellular] => H+ [cytosol] + PAN [cytosol] | several | - | - | -
HISt2 | H+ [extracellular] + L-Histidine [extracellular] => H+ [cytosol] + L-Histidine [cytosol] | several | - | - | -
L-tryptophan transport in via proton symport | L-Tryptophan [extracellular] + H+ [extracellular] => L-Tryptophan [cytosol] + H+ [cytosol] | several | 2.A.3.1.- | - | -
folate transport via proton simport | H+ [extracellular] + Folate [extracellular] => H+ [cytosol] + Folate [cytosol] | several | - | - | -
ornithine transport via ABC system | H2O [cytosol] + ATP [cytosol] + Ornithine [extracellular] => ADP [cytosol] + Phosphate [cytosol] + Ornithine [cytosol] + H+ [cytosol] | several | 3.6.3.21 | OAGBLH_09745 | -
arginine/ornithine antiporter (periplasm) | L-Arginine [extracellular] + Ornithine [cytosol] <=> L-Arginine [cytosol] + Ornithine [extracellular] | several | - | OAGBLH_02925 | -
Copper transport via ABC system | H2O [cytosol] + ATP [cytosol] + Cu2+ [extracellular] => ADP [cytosol] + Phosphate [cytosol] + Cu2+ [cytosol] + H+ [cytosol] | several | - | OAGBLH_08025 or OAGBLH_10490 or OAGBLH_11000 | -
Copper-transporting ATPase | H2O [cytosol] + ATP [cytosol] + Cu2+ [cytosol] => ADP [cytosol] + Phosphate [cytosol] + Cu2+ [extracellular] + H+ [cytosol] | several | 3.6.3.-, 3.6.3.4, 3.A.3.-.- | OAGBLH_08025 or OAGBLH_10490 or OAGBLH_11000 | -
iron (II) transport via ABC system | H2O [cytosol] + ATP [cytosol] + Fe2+ [extracellular] => ADP [cytosol] + Phosphate [cytosol] + H+ [cytosol] + Fe2+ [cytosol] | several | - | OAGBLH_02295 or OAGBLH_02910 or OAGBLH_03330 or OAGBLH_10350 | -
iron (II) transport via diffusion (extracellular to periplasm) | Fe2+ [cytosol] <=> Fe2+ [extracellular] | several | - | OAGBLH_02295 or OAGBLH_02910 or OAGBLH_03330 or OAGBLH_10350 or OAGBLH_02295 or OAGBLH_02910 or OAGBLH_03330 or OAGBLH_10350 | -
L-methionine S-oxide transport via ABC system | H2O [cytosol] + ATP [cytosol] + L-Methionine S-oxide [extracellular] => ADP [cytosol] + Phosphate [cytosol] + H+ [cytosol] + L-Methionine S-oxide [cytosol] | several | - | OAGBLH_02955 and OAGBLH_02950 | -
L-Methionine S-oxide transport via proton symport | H+ [cytosol] + L-Methionine S-oxide [cytosol] => H+ [extracellular] + L-Methionine S-oxide [extracellular] | several | - | - | -

Genes: OAGBLH_09745, OAGBLH_02955, OAGBLH_02950, OAGBLH_08025, OAGBLH_10490, OAGBLH_11000, OAGBLH_10060, OAGBLH_07685, OAGBLH_09055, OAGBLH_10090, OAGBLH_06400, OAGBLH_01905, OAGBLH_00135, OAGBLH_06230, OAGBLH_06240, OAGBLH_06235, OAGBLH_06225, OAGBLH_06245, OAGBLH_02165, OAGBLH_02170, OAGBLH_07745, OAGBLH_02295, OAGBLH_02910, OAGBLH_03330, OAGBLH_10350, OAGBLH_03095, OAGBLH_06330, OAGBLH_04770, OAGBLH_04755, OAGBLH_04760, OAGBLH_04765, OAGBLH_00095, OAGBLH_00160, OAGBLH_00240, OAGBLH_00935, OAGBLH_01185, OAGBLH_02335, OAGBLH_03400, OAGBLH_03420, OAGBLH_03735, OAGBLH_03780, OAGBLH_04580, OAGBLH_05205, OAGBLH_07525, OAGBLH_07550, OAGBLH_07630, OAGBLH_07635, OAGBLH_07980, OAGBLH_08720, OAGBLH_08955, OAGBLH_09725, OAGBLH_09905, OAGBLH_10180, OAGBLH_10370, OAGBLH_10655, OAGBLH_10805, OAGBLH_02945, OAGBLH_09225, OAGBLH_03105, OAGBLH_06415, OAGBLH_06420, OAGBLH_06425, OAGBLH_06430, OAGBLH_07480, OAGBLH_10385, OAGBLH_10380, OAGBLH_10375, OAGBLH_10475, OAGBLH_10080, OAGBLH_10075, OAGBLH_04450, OAGBLH_07205, OAGBLH_10095, OAGBLH_10160, OAGBLH_02685, OAGBLH_07545, OAGBLH_10175, OAGBLH_04010, OAGBLH_06820, OAGBLH_09365, OAGBLH_06830, OAGBLH_09380, OAGBLH_00985, OAGBLH_03575, OAGBLH_04005, OAGBLH_06620, OAGBLH_03570, OAGBLH_04000, OAGBLH_06540, OAGBLH_06545, OAGBLH_06625, OAGBLH_09355, OAGBLH_09390, OAGBLH_10170, OAGBLH_10715, OAGBLH_10155, OAGBLH_07675, OAGBLH_00715, OAGBLH_07470, OAGBLH_04035, OAGBLH_04040, OAGBLH_10465, OAGBLH_02395, OAGBLH_03870, OAGBLH_02110, OAGBLH_01265, OAGBLH_01290, OAGBLH_10105, OAGBLH_04460, OAGBLH_06455, OAGBLH_06960, OAGBLH_07185, OAGBLH_06965, OAGBLH_01260, OAGBLH_01315, OAGBLH_04455, OAGBLH_07200, OAGBLH_10100, OAGBLH_08950, OAGBLH_08945, OAGBLH_07370, OAGBLH_07365, OAGBLH_07375, OAGBLH_02925, OAGBLH_10900, OAGBLH_04865, OAGBLH_03635, OAGBLH_03465, OAGBLH_03460, OAGBLH_03450, OAGBLH_03470, OAGBLH_03475, OAGBLH_03455

Subsystem: Transport